One subsystem of 72759.16 (emmamglass/PATHGENN), a genome-scale metabolic model of Staphylococcus aureus: 4 reactions and 12 genes.
The model file names no subsystems; reactions are grouped by the subsystem or pathway that their identifiers have in BiGG, VMH, KEGG or MetaCyc, so a group may be only a fragment of its pathway.
The model names genes by KEGG entries, such as sau:SA1046. These are probably homologs, not this organism's own genes.

1. ATP:carbamate phosphotransferase, EC 2.7.2.2
   Carbamate + ATP <-> ADP + Carbamoylphosphate  (cytosol)
   Genes: sau:SA1046 or sah:SaurJH1_1253 or haxi:HAALTHF_04080n or sad:SAAV_2701 or aarg:Aargi30884_09510 or sau:SA1045

2. ethylnitronate:oxygen 2-oxidoreductase (nitrite-forming), EC 1.13.12.16
   Ethylnitronate + FMNH2 + O2 + H+ <-> H2O + FMN + Acetaldehyde + Nitrite  (cytosol)
   Genes: sau:SA0781

3. ammonium-hydroxide:NADP+ oxidoreductase, EC 1.7.1.4
   Nitrite + 3 NADH + 4 H+ -> NH4OH + H2O + 3 NAD  (cytosol)
   Genes: psyt:DSAG12_01131 or sau:SA2188 or tma:TM0754 or sau:SA2187

4. reduced ferredoxin:dinitrogen oxidoreductase (ATP-hydrolysing), EC 1.18.6.1
   N2 + 16 H2O + 16 ATP + 8 Reducedferredoxin <-> H2 + 16 ADP + 16 Phosphate + 2 NH3 + 6 H+ + 8 Oxidizedferredoxin  (cytosol)
   Genes: mfs:MFS40622_1279

Genes: psyt:DSAG12_01131, sau:SA2188, tma:TM0754, sau:SA2187, sau:SA1046, sah:SaurJH1_1253, haxi:HAALTHF_04080n, sad:SAAV_2701, aarg:Aargi30884_09510, sau:SA1045, sau:SA0781, mfs:MFS40622_1279

Subsystem: Nitrogen metabolism